One subsystem of Generic genome-scale metabolic model of Homo sapiens (QuantitativeBiology/ai-hackathon-humangem), a genome-scale metabolic model of Homo sapiens: 8 reactions and 6 genes.

- L-carnitine [cytosol] + malonyl-carnitine [peroxisome] <-> L-carnitine [peroxisome] + malonyl-carnitine [cytosol]. L-carnitine to L-carnitine conversion, no gene assigned. PMID 14598172, 18406340, 6361812, 8132483, 1735445, 1988962, 2351134, 2355017, 7892212.
- CoA + malonyl-carnitine <-> L-carnitine + malonyl-CoA in the peroxisome. palmitoyl-CoA:L-carnitine O-palmitoyltransferase (EC 2.3.1.21), encoded by CPT1A or CPT1C or CPT1B. PMID 1735445, 1988962, 2355017, 6361812, 7892212.
- L-carnitine [cytosol] + O-acetylcarnitine [peroxisome] <-> L-carnitine [peroxisome] + O-acetylcarnitine [cytosol]. carnitine O-acetyltransferase (L-carnitine) (EC 2.3.1.-), encoded by CRAT. PMID 14598172, 1735445, 18406340, 1988962, 2351134, 2355017, 6361812, 7892212, 8132483.
- CoA + O-acetylcarnitine <-> acetyl-CoA + L-carnitine in the peroxisome. Acetyl-CoA:carnitine O-acetyltransferase (EC 2.3.1.7), encoded by CRAT. PMID 2351134, 12562770, 14598172, 2351134, 6361812, 8132483.
- L-carnitine [cytosol] + L-octanoylcarnitine [peroxisome] <-> L-carnitine [peroxisome] + L-octanoylcarnitine [cytosol]. solute carrier (L-carnitine), encoded by SLC25A20. PMID 14598172, 18406340, 6361812, 8132483, 1735445, 1988962, 2351134, 2355017, 7892212.
- CoA + L-octanoylcarnitine <-> L-carnitine + octanoyl-CoA in the peroxisome. Octanoyl-CoA:L-carnitine O-octanoyltransferase (EC 2.3.1.137), encoded by CROT. PMID 1735445, 1988962, 2355017, 6361812, 7892212.
- L-carnitine [cytosol] + O-propanoylcarnitine [peroxisome] <-> L-carnitine [peroxisome] + O-propanoylcarnitine [cytosol]. solute carrier (L-carnitine), encoded by SLC25A20.
- CoA + O-propanoylcarnitine <-> L-carnitine + propanoyl-CoA in the peroxisome. carnitine O-acetyltransferase (O-propanoylcarnitine) (EC 2.3.1.137), encoded by CRAT. PMID 2351134, 12562770.

Genes: CPT1A, CPT1C, CPT1B, CRAT, SLC25A20, CROT

Subsystem: Carnitine shuttle (peroxisomal)